Generated by homology with MetaCyc database (JunGeng/Microbiota-D3): flavin biosynthesis I (bacteria and plants)
Organism: Coprococcus comes ATCC 27758
8 reactions and 6 genes.

1. GTP cyclohydrolase II, EC 3.5.4.25
   GTP + 3 H2O => 2,5-diamino-6-(5-phospho-D-ribosylamino)pyrimidin-4(3H)-one + formate + diphosphate + 2 H+  (system)
   Genes: NQ556_RS11490

2. diaminohydroxyphosphoribosylaminopyrimidine deaminase, EC 3.5.4.26
   2,5-diamino-6-(5-phospho-D-ribosylamino)pyrimidin-4(3H)-one + H+ + H2O => ammonium + 5-amino-6-(5-phospho-D-ribosylamino)uracil  (system)
   Genes: ribD

3. 5-amino-6-(5-phosphoribosylamino)uracil reductase, EC 1.1.1.193
   5-amino-6-(5-phospho-D-ribosylamino)uracil + NADPH + H+ => 5-amino-6-(5-phospho-D-ribitylamino)uracil + NADP+  (system)
   Genes: ribD

4. 5-amino-6-(5-phospho-D-ribitylamino)uracil phosphatase, EC 3.1.3.104
   5-amino-6-(5-phospho-D-ribitylamino)uracil + H2O => 5-amino-6-(D-ribitylamino)uracil + phosphate  (system)
   Genes: NQ556_RS02820

5. 6,7-dimethyl-8-ribityllumazine synthase, EC 2.5.1.78
   5-amino-6-(D-ribitylamino)uracil + 1-deoxy-L-glycero-tetrulose 4-phosphate => 6,7-dimethyl-8-(1-D-ribityl)lumazine + H+ + phosphate + 2 H2O  (system)
   Genes: ribH

6. 3,4-dihydroxy-2-butanone-4-phosphate synthase;3,4-dihydroxy-2-butanone 4-phosphate synthase;3,4 dihydroxy-2-butanone-4-phosphate synthase, EC 4.1.99.12
   D-ribulose 5-phosphate => 1-deoxy-L-glycero-tetrulose 4-phosphate + formate + H+  (system)
   Genes: NQ556_RS11490

7. riboflavin kinase, EC 2.7.1.26
   ATP + riboflavin => ADP + FMN + H+  (system)
   Genes: NQ556_RS06140 or NQ556_RS07790

8. FAD synthetase;FMN adenylyltransferase, EC 2.7.7.2
   ATP + FMN + H+ => FAD + diphosphate  (system)
   Genes: NQ556_RS06140 or NQ556_RS07790

Genes: NQ556_RS11490, NQ556_RS06140, NQ556_RS07790, NQ556_RS02820, ribD, ribH